A KEGG organism pathway
Organism: Nostocales cyanobacterium HT-58-2 (Prokaryotes > Bacteria > Cyanobacteriota > unclassified Nostocales) (part 3 of 3)
Projected from a reference pathway through KEGG orthologs, so not all of it need apply to this organism.

Further reactions
* L-Proline <=> (S)-1-Pyrroline-5-carboxylate. L-Proline + Quinone <=> (S)-1-Pyrroline-5-carboxylate + Hydroquinone (R01253, EC 1.5.5.2). Catalysed by RHH-type transcriptional regulator, proline utilization regulon repressor / proline dehydrogenase / delta 1-pyrroline-5-carboxylate dehydrogenase: BZZ01_08310.
* ATP + Glycerol <=> ADP + sn-Glycerol 3-phosphate (R00847, EC 2.7.1.30). Catalysed by glycerol kinase: BZZ01_11840.
* Links 1-Acylglycerol and Glycerol. 1-Acylglycerol + H2O <=> Glycerol + Fatty acid (R01351, EC 3.1.1.23). Catalysed by acylglycerol lipase: BZZ01_16275.
* Links D-Glyceraldehyde and D-Glycerate. D-Glyceraldehyde + NAD+ + H2O <=> D-Glycerate + NADH + H+ (R01752, EC 1.2.1.3). Catalysed by aldehyde dehydrogenase (NAD+): BZZ01_17925.
* Links Triacylglycerol and 1,2-Diacyl-sn-glycerol. Triacylglycerol + H2O <=> 1,2-Diacyl-sn-glycerol + Fatty acid (R02250, EC 3.1.1.3). Catalysed by triacylglycerol lipase: BZZ01_27215.
* Phosphatidate <=> CDP-diacylglycerol. CTP + Phosphatidate <=> Diphosphate + CDP-diacylglycerol (R01799, EC 2.7.7.41). Catalysed by phosphatidate cytidylyltransferase: BZZ01_25065.
* Phosphatidate <=> 1-Acyl-sn-glycerol 3-phosphate. Phosphatidate + CoA <=> 1-Acyl-sn-glycerol 3-phosphate + Acyl-CoA (R02241, EC 2.3.1.51). Catalysed by 1-acyl-sn-glycerol-3-phosphate acyltransferase: BZZ01_27955.
* 1,2-Diacyl-sn-glycerol <=> Phosphatidate. ATP + 1,2-Diacyl-sn-glycerol <=> ADP + Phosphatidate (R02240, EC 2.7.1.107). Catalysed by diacylglycerol kinase (ATP): BZZ01_31380.
* Links Triacylglycerol and 1,2-Diacyl-sn-glycerol. Triacylglycerol + CoA <=> 1,2-Diacyl-sn-glycerol + Acyl-CoA (R02251, EC 2.3.1.20). Catalysed by diacylglycerol/phytol O-acyltransferase: BZZ01_07665.
* Links 1,2-Diacyl-sn-glycerol and Sulfoquinovosyldiacylglycerol. UDP-6-sulfoquinovose + 1,2-Diacyl-sn-glycerol <=> Sulfoquinovosyldiacylglycerol + UDP (R06867). Catalysed by sulfoquinovosyltransferase: BZZ01_23675.
* ADP <=> ATP. ATP + NDP <=> ADP + Nucleoside triphosphate (R00331, EC 2.7.4.6). Catalysed by nucleoside-diphosphate kinase: BZZ01_31495.
* L-Ornithine <=> L-Glutamate 5-semialdehyde. L-Ornithine + 2-Oxoglutarate <=> L-Glutamate 5-semialdehyde + L-Glutamate (R00667, EC 2.6.1.13). Catalysed by ornithine--oxo-acid transaminase: BZZ01_15025.
* L-Glutamate 5-semialdehyde <=> L-Glutamyl 5-phosphate. L-Glutamate 5-semialdehyde + Orthophosphate + NADP+ <=> L-Glutamyl 5-phosphate + NADPH + H+ (R03313, EC 1.2.1.41). Catalysed by glutamate-5-semialdehyde dehydrogenase: BZZ01_18170, BZZ01_26820.
* N-Acetyl-L-glutamate 5-semialdehyde <=> N-Acetyl-L-glutamate 5-phosphate. N-Acetyl-L-glutamate 5-semialdehyde + Orthophosphate + NADP+ <=> N-Acetyl-L-glutamate 5-phosphate + NADPH + H+ (R03443, EC 1.2.1.38). Catalysed by N-acetyl-gamma-glutamyl-phosphate reductase: BZZ01_29710.
* L-Ornithine <=> L-Proline. L-Ornithine <=> L-Proline + Ammonia (R00671, EC 4.3.1.12). Catalysed by arginine dihydrolase / ornithine cyclodeaminase: BZZ01_06165.
* sn-Glycerol 3-phosphate <=> Glycerone phosphate. sn-Glycerol 3-phosphate + NAD+ <=> Glycerone phosphate + NADH + H+ (R00842, EC 1.1.1.94). Catalysed by glycerol-3-phosphate dehydrogenase (NAD(P)+): BZZ01_02020.
* sn-Glycerol 3-phosphate <=> Glycerone phosphate. sn-Glycerol 3-phosphate + NADP+ <=> Glycerone phosphate + NADPH + H+ (R00844, EC 1.1.1.94). Catalysed by glycerol-3-phosphate dehydrogenase (NAD(P)+): BZZ01_02020.
* sn-Glycerol 3-phosphate <=> Glycerone phosphate. sn-Glycerol 3-phosphate + FAD <=> Glycerone phosphate + FADH2 (R00848, EC 1.1.5.3). Catalysed by glycerol-3-phosphate dehydrogenase: BZZ01_11855.
* sn-Glycerol 3-phosphate <=> 1-Acyl-sn-glycerol 3-phosphate. Acyl phosphate + sn-Glycerol 3-phosphate <=> 1-Acyl-sn-glycerol 3-phosphate + Orthophosphate (R12241, EC 2.3.1.275). Catalysed by acyl phosphate:glycerol-3-phosphate acyltransferase: BZZ01_22270.
* D-Ribulose 5-phosphate <=> D-Xylulose 5-phosphate (R01529, EC 5.1.3.1). Catalysed by ribulose-phosphate 3-epimerase: BZZ01_00550, BZZ01_27505.
* 2-Polyprenyl-6-methoxyphenol <=> 2-Polyprenyl-6-methoxy-1,4-benzoquinone. 2-Polyprenyl-6-methoxyphenol + Oxygen <=> 2-Polyprenyl-6-methoxy-1,4-benzoquinone + H2O (R08773, EC 1.14.13.-). Catalysed by 2-octaprenyl-6-methoxyphenol hydroxylase: BZZ01_27695.
* D-Fructose 6-phosphate <=> D-Fructose 1,6-bisphosphate. ATP + D-Fructose 6-phosphate <=> ADP + D-Fructose 1,6-bisphosphate (R00756, EC 2.7.1.11). Catalysed by ATP-dependent phosphofructokinase / diphosphate-dependent phosphofructokinase: BZZ01_04320, BZZ01_27255.
* D-Fructose 1,6-bisphosphate <=> Glycerone phosphate + D-Glyceraldehyde 3-phosphate (R01068, EC 4.1.2.13). Catalysed by fructose-bisphosphate aldolase, class II: BZZ01_18465; fructose-bisphosphate aldolase, class I: BZZ01_00545, BZZ01_11915.
* D-Glyceraldehyde 3-phosphate <=> Glycerone phosphate (R01015, EC 5.3.1.1). Catalysed by triosephosphate isomerase (TIM): BZZ01_06480.
* D-Glyceraldehyde 3-phosphate <=> 3-Phospho-D-glyceroyl phosphate. D-Glyceraldehyde 3-phosphate + Orthophosphate + NAD+ <=> 3-Phospho-D-glyceroyl phosphate + NADH + H+ (R01061, EC 1.2.1.12, 1.2.1.59). Catalysed by glyceraldehyde 3-phosphate dehydrogenase (phosphorylating): BZZ01_01540; glyceraldehyde-3-phosphate dehydrogenase (NAD(P)+) (phosphorylating): BZZ01_26190.
* D-Glyceraldehyde 3-phosphate <=> 3-Phospho-D-glyceroyl phosphate. D-Glyceraldehyde 3-phosphate + Orthophosphate + NADP+ <=> 3-Phospho-D-glyceroyl phosphate + NADPH + H+ (R01063, EC 1.2.1.59). Catalysed by glyceraldehyde-3-phosphate dehydrogenase (NAD(P)+) (phosphorylating): BZZ01_26190.
* D-Glyceraldehyde 3-phosphate + D-Fructose 6-phosphate <=> D-Erythrose 4-phosphate + D-Xylulose 5-phosphate. D-Fructose 6-phosphate + D-Glyceraldehyde 3-phosphate <=> D-Erythrose 4-phosphate + D-Xylulose 5-phosphate (R01067, EC 2.2.1.1). Catalysed by transketolase: BZZ01_00250, BZZ01_13250, BZZ01_19435.
* D-Glyceraldehyde 3-phosphate + Sedoheptulose 7-phosphate <=> D-Xylulose 5-phosphate + D-Ribose 5-phosphate. Sedoheptulose 7-phosphate + D-Glyceraldehyde 3-phosphate <=> D-Ribose 5-phosphate + D-Xylulose 5-phosphate (R01641, EC 2.2.1.1). Catalysed by transketolase: BZZ01_00250, BZZ01_13250, BZZ01_19435.
* D-Ribose 5-phosphate <=> 5-Phospho-alpha-D-ribose 1-diphosphate. ATP + D-Ribose 5-phosphate <=> AMP + 5-Phospho-alpha-D-ribose 1-diphosphate (R01049, EC 2.7.6.1). Catalysed by ribose-phosphate pyrophosphokinase: BZZ01_06960, BZZ01_13675, BZZ01_23360.
* D-Ribose 5-phosphate <=> D-Ribulose 5-phosphate (R01056, EC 5.3.1.6). Catalysed by ribose 5-phosphate isomerase A: BZZ01_23145; ribose 5-phosphate isomerase B: BZZ01_24520.
* D-Glyceraldehyde 3-phosphate + Sedoheptulose 7-phosphate <=> D-Erythrose 4-phosphate + D-Fructose 6-phosphate. Sedoheptulose 7-phosphate + D-Glyceraldehyde 3-phosphate <=> D-Erythrose 4-phosphate + D-Fructose 6-phosphate (R08575, EC 2.2.1.2). Catalysed by transaldolase: BZZ01_05680, BZZ01_14825, BZZ01_29185.
* D-Fructose 6-phosphate <=> D-Fructose 1,6-bisphosphate. D-Fructose 1,6-bisphosphate + H2O <=> D-Fructose 6-phosphate + Orthophosphate (R00762, EC 3.1.3.11). Catalysed by fructose-1,6-bisphosphatase I: BZZ01_29190; fructose-1,6-bisphosphatase II / sedoheptulose-1,7-bisphosphatase: BZZ01_20790.
* D-Fructose 6-phosphate <=> D-Fructose 1,6-bisphosphate. Diphosphate + D-Fructose 6-phosphate <=> Orthophosphate + D-Fructose 1,6-bisphosphate (R00764, EC 2.7.1.90). Catalysed by ATP-dependent phosphofructokinase / diphosphate-dependent phosphofructokinase: BZZ01_04320, BZZ01_27255.
* 2-Oxoadipate <=> Glutaryl-CoA. 2-Oxoadipate + CoA + NAD+ <=> Glutaryl-CoA + CO2 + NADH + H+ (R01933, EC 1.2.1.-). Catalysed by dihydrolipoyl dehydrogenase: BZZ01_08280.
* Indole <=> L-Tryptophan. L-Serine + Indole <=> L-Tryptophan + H2O (R00674, EC 4.2.1.20). Catalysed by tryptophan synthase alpha chain: BZZ01_32350; tryptophan synthase beta chain: BZZ01_01060, BZZ01_05975, BZZ01_32355.
* L-Arginine <=> Agmatine. L-Arginine <=> Agmatine + CO2 (R00566, EC 4.1.1.19). Catalysed by arginine decarboxylase: BZZ01_31500.
* Agmatine <=> Putrescine. Agmatine + H2O <=> Putrescine + Urea (R01157, EC 3.5.3.11). Catalysed by agmatinase: BZZ01_22375.
* Agmatine <=> N1-[(S)-3-amino-3-carboxypropyl]agmatine. N1-[(S)-3-amino-3-carboxypropyl]agmatine + NADP+ + H2O <=> Agmatine + L-Aspartate 4-semialdehyde + NADPH + H+ (R13291, EC 1.5.1.55). Catalysed by carboxyaminopropylagmatine dehydrogenase: BZZ01_15350.
* N1-[(S)-3-amino-3-carboxypropyl]agmatine <=> N1-(3-Aminopropyl)agmatine. N1-[(S)-3-amino-3-carboxypropyl]agmatine <=> N1-(3-Aminopropyl)agmatine + CO2 (R13284, EC 4.1.1.127). Catalysed by carboxyaminopropylagmatine decarboxylase: BZZ01_15345.
* Prephenate <=> 3-(4-Hydroxyphenyl)pyruvate. Prephenate + NAD+ <=> 3-(4-Hydroxyphenyl)pyruvate + CO2 + NADH + H+ (R01728, EC 1.3.1.12). Catalysed by chorismate mutase / prephenate dehydrogenase: BZZ01_32315.
* Isocitrate <=> Oxalosuccinate. Isocitrate + NADP+ <=> Oxalosuccinate + NADPH + H+ (R01899, EC 1.1.1.42). Catalysed by isocitrate dehydrogenase: BZZ01_28580.
* Oxalosuccinate <=> 2-Oxoglutarate. Oxalosuccinate <=> 2-Oxoglutarate + CO2 (R00268, EC 1.1.1.42). Catalysed by isocitrate dehydrogenase: BZZ01_28580.
* D-Glucose 1-phosphate <=> alpha-D-Glucose 6-phosphate (R00959, EC 5.4.2.2). Catalysed by phosphoglucomutase: BZZ01_01550.
* alpha-D-Glucose 6-phosphate <=> beta-D-Glucose 6-phosphate (R02739, EC 5.3.1.9). Catalysed by glucose-6-phosphate isomerase: BZZ01_00525, pgi (BZZ01_00560), BZZ01_14830.
* beta-D-Glucose 6-phosphate <=> D-Glucono-1,5-lactone 6-phosphate. beta-D-Glucose 6-phosphate + NADP+ <=> D-Glucono-1,5-lactone 6-phosphate + NADPH + H+ (R02736, EC 1.1.1.363, 1.1.1.49). Catalysed by glucose-6-phosphate 1-dehydrogenase: BZZ01_00535, BZZ01_14835, BZZ01_29180.
* D-Glucono-1,5-lactone 6-phosphate <=> 6-Phospho-D-gluconate. D-Glucono-1,5-lactone 6-phosphate + H2O <=> 6-Phospho-D-gluconate (R02035, EC 3.1.1.31). Catalysed by 6-phosphogluconolactonase: BZZ01_18755.
* 6-Phospho-D-gluconate <=> D-Ribulose 5-phosphate. 6-Phospho-D-gluconate + NADP+ <=> D-Ribulose 5-phosphate + CO2 + NADPH + H+ (R01528, EC 1.1.1.44). Catalysed by 6-phosphogluconate dehydrogenase: BZZ01_00530, BZZ01_08490, BZZ01_14820.
* 6-Phospho-D-gluconate <=> D-Ribulose 5-phosphate. 6-Phospho-D-gluconate + NAD+ <=> D-Ribulose 5-phosphate + CO2 + NADH + H+ (R10221, EC 1.1.1.343). Catalysed by 6-phosphogluconate dehydrogenase: BZZ01_00530, BZZ01_08490, BZZ01_14820.
* beta-D-Glucose 6-phosphate <=> D-Glucono-1,5-lactone 6-phosphate. beta-D-Glucose 6-phosphate + NAD+ <=> D-Glucono-1,5-lactone 6-phosphate + NADH + H+ (R10907, EC 1.1.1.363). Catalysed by glucose-6-phosphate 1-dehydrogenase: BZZ01_00535, BZZ01_14835, BZZ01_29180.
* alpha-D-Glucose 6-phosphate <=> beta-D-Fructose 6-phosphate (R02740, EC 5.3.1.9). Catalysed by glucose-6-phosphate isomerase: BZZ01_00525, pgi, BZZ01_14830.
* alpha-D-Glucose 6-phosphate <=> D-Fructose 6-phosphate (R13199, EC 5.3.1.9). Catalysed by glucose-6-phosphate isomerase: BZZ01_00525, pgi, BZZ01_14830.
* D-Glucose 1-phosphate <=> D-Glucose 6-phosphate (R08639, EC 5.4.2.2). Catalysed by phosphoglucomutase: BZZ01_01550.
* D-Glucose 6-phosphate <=> D-Glucose. ATP + D-Glucose <=> ADP + D-Glucose 6-phosphate (R00299, EC 2.7.1.2). Catalysed by glucokinase: BZZ01_27735; glucokinase: BZZ01_00875, BZZ01_06125.
* D-Glucono-1,5-lactone <=> D-Gluconic acid. D-Glucono-1,5-lactone + H2O <=> D-Gluconic acid (R01519, EC 3.1.1.17). Catalysed by gluconolactonase: BZZ01_06710.
* D-Gluconic acid <=> 6-Phospho-D-gluconate. ATP + D-Gluconic acid <=> ADP + 6-Phospho-D-gluconate (R01737, EC 2.7.1.12). Catalysed by gluconokinase: BZZ01_00980.
* D-Glucose 6-phosphate <=> D-Fructose 6-phosphate (R00771, EC 5.3.1.9). Catalysed by glucose-6-phosphate isomerase: BZZ01_00525, pgi, BZZ01_14830.
* 1D-myo-Inositol 3-phosphate <=> myo-Inositol. 1D-myo-Inositol 3-phosphate + H2O <=> myo-Inositol + Orthophosphate (R01187, EC 3.1.3.25). Catalysed by myo-inositol-1(or 4)-monophosphatase: BZZ01_19155, BZZ01_22140.
* Starch <=> D-Glucose 1-phosphate. Starch + Orthophosphate <=> Amylose + D-Glucose 1-phosphate (R02111, EC 2.4.1.1). Catalysed by glycogen phosphorylase: BZZ01_01485, BZZ01_32380; 4-alpha-glucanotransferase: BZZ01_25095.
* Starch <=> Maltose + Dextrin. Starch <=> Dextrin + Maltose (R02112, EC 3.2.1.1, 3.2.1.133). Catalysed by cyclomaltodextrinase / maltogenic alpha-amylase / neopullulanase: BZZ01_07445; maltose alpha-D-glucosyltransferase / alpha-amylase: BZZ01_13740.
* Maltodextrin <=> Maltose. Maltodextrin + H2O <=> Maltose (R11262, EC 3.2.1.1, 3.2.1.133). Catalysed by cyclomaltodextrinase / maltogenic alpha-amylase / neopullulanase: BZZ01_07445; maltose alpha-D-glucosyltransferase / alpha-amylase: BZZ01_13740.
* Succinate <=> Succinyl-CoA. ATP + Succinate + CoA <=> ADP + Orthophosphate + Succinyl-CoA (R00405, EC 6.2.1.5). Catalysed by succinyl-CoA synthetase alpha subunit: BZZ01_26070; succinyl-CoA synthetase beta subunit: BZZ01_26075.
* Succinate <=> Fumarate. Quinone + Succinate <=> Hydroquinone + Fumarate (R02164, EC 1.3.5.1). Catalysed by succinate dehydrogenase flavoprotein subunit: BZZ01_28875; succinate dehydrogenase cytochrome b subunit: BZZ01_13235.
* L-Threonine <=> Glycine. L-Threonine <=> Glycine + Acetaldehyde (R00751, EC 4.1.2.48). Catalysed by threonine aldolase: BZZ01_24900.
* L-Threonine <=> 2-Oxobutanoate. L-Threonine <=> 2-Oxobutanoate + Ammonia (R00996, EC 4.3.1.19). Catalysed by threonine dehydratase: BZZ01_22365.
* (2'S)-Deoxymyxol 2'-alpha-L-fucoside <=> (3R,2'S)-Myxol 2'-alpha-L-fucoside (R07556, EC 1.14.13.-). Catalysed by beta-carotene hydroxylase: BZZ01_22315.
* (3R,2'S)-Myxol 2'-alpha-L-fucoside <=> (3S,2'S)-4-Ketomyxol 2'-alpha-L-fucoside. (3R,2'S)-Myxol 2'-alpha-L-fucoside + 2 Reduced acceptor + 2 Oxygen <=> (3S,2'S)-4-Ketomyxol 2'-alpha-L-fucoside + 2 Acceptor + 3 H2O (R07557, EC 1.14.99.64). Catalysed by beta-carotene/zeaxanthin 4-ketolase: BZZ01_29270.
* Geranyl diphosphate <=> all-trans-Nonaprenyl diphosphate. Geranyl diphosphate + 7 Isopentenyl diphosphate <=> all-trans-Nonaprenyl diphosphate + 7 Diphosphate (R09250, EC 2.5.1.84). Catalysed by all-trans-nonaprenyl-diphosphate synthase: BZZ01_30115.
* beta-Carotene <=> Echinenone (R12179). Catalysed by beta-carotene ketolase (CrtO type): BZZ01_12180.
* Links Echinenone and 3'-Hydroxyechinenone. Echinenone + 2 Reduced ferredoxin + H+ + Oxygen <=> 3'-Hydroxyechinenone + 2 Oxidized ferredoxin + H2O (R07561, EC 1.14.13.-). Catalysed by beta-carotene hydroxylase: BZZ01_22315.
* Links 3'-Hydroxyechinenone and Phoenicoxanthin. 3'-Hydroxyechinenone + 2 Reduced acceptor + 2 Oxygen <=> Phoenicoxanthin + 2 Acceptor + 3 H2O (R07566, EC 1.14.99.64). Catalysed by beta-carotene/zeaxanthin 4-ketolase: BZZ01_29270.
* Adonixanthin <=> Astaxanthin. Adonixanthin + 2 Reduced acceptor + 2 Oxygen <=> Astaxanthin + 2 Acceptor + 3 H2O (R07573, EC 1.14.99.64). Catalysed by beta-carotene/zeaxanthin 4-ketolase: BZZ01_29270.
* 3-Hydroxyechinenone <=> Phoenicoxanthin. 3-Hydroxyechinenone + 2 Reduced acceptor + 2 Oxygen <=> Phoenicoxanthin + 2 Acceptor + 3 H2O (R07567, EC 1.14.99.63). Catalysed by beta-carotene/zeaxanthin 4-ketolase: BZZ01_29270.
* Echinenone <=> Canthaxanthin (R12180). Catalysed by beta-carotene ketolase (CrtO type): BZZ01_12180.
* Zeaxanthin <=> Adonixanthin. Zeaxanthin + 2 Reduced acceptor + 2 Oxygen <=> Adonixanthin + 2 Acceptor + 3 H2O (R07571, EC 1.14.99.64). Catalysed by beta-carotene/zeaxanthin 4-ketolase: BZZ01_29270.
* Zeaxanthin <=> Zeaxanthin diglucoside. Zeaxanthin + 2 UDP-glucose <=> Zeaxanthin diglucoside + 2 UDP (R07574, EC 2.4.1.276). Catalysed by zeaxanthin glucosyltransferase: BZZ01_12075.
* Links beta-Cryptoxanthin and 3'-Hydroxyechinenone. beta-Cryptoxanthin + 2 Reduced acceptor + 2 Oxygen <=> 3'-Hydroxyechinenone + 2 Acceptor + 3 H2O (R07564, EC 1.14.99.63). Catalysed by beta-carotene/zeaxanthin 4-ketolase: BZZ01_29270.
* beta-Cryptoxanthin <=> 3-Hydroxyechinenone. beta-Cryptoxanthin + 2 Reduced acceptor + 2 Oxygen <=> 3-Hydroxyechinenone + 2 Acceptor + 3 H2O (R07565, EC 1.14.99.64). Catalysed by beta-carotene/zeaxanthin 4-ketolase: BZZ01_29270.
* Penicillin <=> Penicilloic acid. Penicillin + H2O <=> Penicilloic acid (R06363, EC 3.5.2.6). Catalysed by beta-lactamase class A: BZZ01_11180, BZZ01_14350.
* Fe-coproporphyrin III <=> Coproporphyrin III. Fe-coproporphyrin III + 2 H+ <=> Coproporphyrin III + Fe2+ (R11329, EC 4.99.1.9). Catalysed by protoporphyrin/coproporphyrin ferrochelatase: BZZ01_14135, BZZ01_19305.
* Aminofructose 6-phosphate <=> Iminoerythrose 4-phosphate. Aminofructose 6-phosphate + D-Ribose 5-phosphate <=> Iminoerythrose 4-phosphate + Sedoheptulose 7-phosphate (R06590, EC 2.2.1.1). Catalysed by transketolase: BZZ01_00250, BZZ01_13250, BZZ01_19435.
* AMP <=> ADP. ATP + AMP <=> 2 ADP (R00127, EC 2.7.4.3). Catalysed by adenylate kinase: BZZ01_18765, BZZ01_30460.
* IMP <=> 1-(5'-Phosphoribosyl)-5-formamido-4-imidazolecarboxamide. IMP + H2O <=> 1-(5'-Phosphoribosyl)-5-formamido-4-imidazolecarboxamide (R01127, EC 3.5.4.10). Catalysed by phosphoribosylaminoimidazolecarboxamide formyltransferase / IMP cyclohydrolase: BZZ01_09070.
* IMP <=> Xanthosine 5'-phosphate. IMP + NAD+ + H2O <=> Xanthosine 5'-phosphate + NADH + H+ (R01130, EC 1.1.1.205). Catalysed by IMP dehydrogenase: BZZ01_27855.
* Xanthosine 5'-phosphate <=> Xanthosine. Xanthosine 5'-phosphate + H2O <=> Xanthosine + Orthophosphate (R02719, EC 3.1.3.5). Catalysed by 5'/3'-nucleotidase: BZZ01_17130, BZZ01_20930.
* L-Asparagine <=> L-Aspartate. L-Asparagine + H2O <=> L-Aspartate + Ammonia (R00485, EC 3.5.1.1). Catalysed by L-asparaginase: BZZ01_16545; L-asparaginase / beta-aspartyl-peptidase: BZZ01_20835.
* Sulfate <=> Adenylyl sulfate. ATP + Sulfate <=> Diphosphate + Adenylyl sulfate (R00529, EC 2.7.7.4). Catalysed by sulfate adenylyltransferase: BZZ01_07565.
* L-Asparagine <=> L-Aspartate. ATP + L-Aspartate + L-Glutamine + H2O <=> AMP + Diphosphate + L-Asparagine + L-Glutamate (R00578, EC 6.3.5.4). Catalysed by asparagine synthase (glutamine-hydrolysing): BZZ01_01340, BZZ01_03585, BZZ01_06885.
* Ethanol <=> Acetaldehyde. Ethanol + NAD+ <=> Acetaldehyde + NADH + H+ (R00754, EC 1.1.1.1). Catalysed by S-(hydroxymethyl)glutathione dehydrogenase / alcohol dehydrogenase: BZZ01_01520; alcohol dehydrogenase, propanol-preferring: BZZ01_17010.
* 5-Phosphoribosylamine <=> 5-Phospho-alpha-D-ribose 1-diphosphate. 5-Phosphoribosylamine + Diphosphate + L-Glutamate <=> L-Glutamine + 5-Phospho-alpha-D-ribose 1-diphosphate + H2O (R01072, EC 2.4.2.14). Catalysed by amidophosphoribosyltransferase: BZZ01_13950, BZZ01_21825.
* L-Leucine <=> 4-Methyl-2-oxopentanoate. L-Leucine + 2-Oxoglutarate <=> 4-Methyl-2-oxopentanoate + L-Glutamate (R01090, EC 2.6.1.42). Catalysed by branched-chain amino acid aminotransferase: BZZ01_09785, BZZ01_14150.
* beta-D-Glucose <=> beta-D-Glucose 6-phosphate. ATP + beta-D-Glucose <=> ADP + beta-D-Glucose 6-phosphate (R01600, EC 2.7.1.2). Catalysed by glucokinase: BZZ01_27735; glucokinase: BZZ01_00875, BZZ01_06125.
* beta-D-Glucose <=> beta-D-Glucose 6-phosphate. Polyphosphate + beta-D-Glucose <=> Polyphosphate + beta-D-Glucose 6-phosphate (R02187, EC 2.7.1.63). Catalysed by polyphosphate glucokinase: BZZ01_10095.
* alpha-D-Glucose <=> alpha-D-Glucose 6-phosphate. ATP + alpha-D-Glucose <=> ADP + alpha-D-Glucose 6-phosphate (R01786, EC 2.7.1.2). Catalysed by glucokinase: BZZ01_27735; glucokinase: BZZ01_00875, BZZ01_06125.
* alpha-D-Glucose <=> alpha-D-Glucose 6-phosphate. Polyphosphate + alpha-D-Glucose <=> Polyphosphate + alpha-D-Glucose 6-phosphate (R02189, EC 2.7.1.63). Catalysed by polyphosphate glucokinase: BZZ01_10095.
* N-Acetylornithine <=> N-Acetyl-L-glutamate 5-semialdehyde. N-Acetylornithine + 2-Oxoglutarate <=> N-Acetyl-L-glutamate 5-semialdehyde + L-Glutamate (R02283, EC 2.6.1.11). Catalysed by acetylornithine/N-succinyldiaminopimelate aminotransferase: BZZ01_22785.
* Bilirubin <=> Biliverdin. Bilirubin + NAD+ <=> Biliverdin + NADH + H+ (R02391, EC 1.3.1.24). Catalysed by biliverdin reductase: BZZ01_06600.
* Bilirubin <=> Biliverdin. Bilirubin + NADP+ <=> Biliverdin + NADPH + H+ (R02393, EC 1.3.1.24). Catalysed by biliverdin reductase: BZZ01_06600.
* Prunasin <=> Mandelonitrile. Prunasin + H2O <=> Mandelonitrile + D-Glucose (R02558, EC 3.2.1.21). Catalysed by beta-glucosidase: BZZ01_31110; beta-glucosidase: BZZ01_08590.
* Prunasin <=> Amygdalin. Prunasin + D-Glucose <=> Amygdalin + H2O (R02985, EC 3.2.1.21). Catalysed by beta-glucosidase: BZZ01_31110; beta-glucosidase: BZZ01_08590.
* 5-Phosphoribosylamine <=> 5'-Phosphoribosylglycinamide. ATP + 5-Phosphoribosylamine + Glycine <=> ADP + Orthophosphate + 5'-Phosphoribosylglycinamide (R04144, EC 6.3.4.13). Catalysed by phosphoribosylamine---glycine ligase: BZZ01_16425.
* 5'-Phosphoribosylglycinamide <=> 5'-Phosphoribosyl-N-formylglycinamide. 10-Formyltetrahydrofolate + 5'-Phosphoribosylglycinamide <=> Tetrahydrofolate + 5'-Phosphoribosyl-N-formylglycinamide (R04325, EC 2.1.2.2). Catalysed by phosphoribosylglycinamide formyltransferase 1: BZZ01_08940.
* 5'-Phosphoribosyl-N-formylglycinamide <=> 2-(Formamido)-N1-(5'-phosphoribosyl)acetamidine. ATP + 5'-Phosphoribosyl-N-formylglycinamide + L-Glutamine + H2O <=> ADP + Orthophosphate + 2-(Formamido)-N1-(5'-phosphoribosyl)acetamidine + L-Glutamate (R04463, EC 6.3.5.3). Catalysed by phosphoribosylformylglycinamidine synthase subunit PurS: BZZ01_22630; phosphoribosylformylglycinamidine synthase subunit PurQ / glutaminase: BZZ01_22635; phosphoribosylformylglycinamidine synthase subunit PurL: BZZ01_21830.
* 2-(Formamido)-N1-(5'-phosphoribosyl)acetamidine <=> Aminoimidazole ribotide. ATP + 2-(Formamido)-N1-(5'-phosphoribosyl)acetamidine <=> ADP + Orthophosphate + Aminoimidazole ribotide (R04208, EC 6.3.3.1). Catalysed by phosphoribosylformylglycinamidine cyclo-ligase: BZZ01_30815.
* Aminoimidazole ribotide <=> 5-Carboxyamino-1-(5-phospho-D-ribosyl)imidazole. ATP + Aminoimidazole ribotide + HCO3- <=> ADP + Orthophosphate + 5-Carboxyamino-1-(5-phospho-D-ribosyl)imidazole (R07404, EC 6.3.4.18). Catalysed by 5-(carboxyamino)imidazole ribonucleotide synthase: BZZ01_27650.
* 5-Carboxyamino-1-(5-phospho-D-ribosyl)imidazole <=> 1-(5-Phospho-D-ribosyl)-5-amino-4-imidazolecarboxylate (R07405, EC 5.4.99.18). Catalysed by 5-(carboxyamino)imidazole ribonucleotide mutase: BZZ01_07640.
* 1-(5-Phospho-D-ribosyl)-5-amino-4-imidazolecarboxylate <=> 1-(5'-Phosphoribosyl)-5-amino-4-(N-succinocarboxamide)-imidazole. ATP + 1-(5-Phospho-D-ribosyl)-5-amino-4-imidazolecarboxylate + L-Aspartate <=> ADP + Orthophosphate + 1-(5'-Phosphoribosyl)-5-amino-4-(N-succinocarboxamide)-imidazole (R04591, EC 6.3.2.6). Catalysed by phosphoribosylaminoimidazole-succinocarboxamide synthase: BZZ01_13935, BZZ01_23660.
* 1-(5'-Phosphoribosyl)-5-amino-4-(N-succinocarboxamide)-imidazole <=> 1-(5'-Phosphoribosyl)-5-amino-4-imidazolecarboxamide. 1-(5'-Phosphoribosyl)-5-amino-4-(N-succinocarboxamide)-imidazole <=> Fumarate + 1-(5'-Phosphoribosyl)-5-amino-4-imidazolecarboxamide (R04559, EC 4.3.2.2). Catalysed by adenylosuccinate lyase: BZZ01_14155.
* 1-(5'-Phosphoribosyl)-5-amino-4-imidazolecarboxamide <=> 1-(5'-Phosphoribosyl)-5-formamido-4-imidazolecarboxamide. 10-Formyltetrahydrofolate + 1-(5'-Phosphoribosyl)-5-amino-4-imidazolecarboxamide <=> Tetrahydrofolate + 1-(5'-Phosphoribosyl)-5-formamido-4-imidazolecarboxamide (R04560, EC 2.1.2.3). Catalysed by phosphoribosylaminoimidazolecarboxamide formyltransferase / IMP cyclohydrolase: BZZ01_09070.
* 5'-Phosphoribosylglycinamide <=> 5'-Phosphoribosyl-N-formylglycinamide. Formate + ATP + 5'-Phosphoribosylglycinamide <=> ADP + Orthophosphate + 5'-Phosphoribosyl-N-formylglycinamide (R06974, EC 6.3.1.21). Catalysed by phosphoribosylglycinamide formyltransferase 2: BZZ01_22390.
* Chlorophyllide <=> Protochlorophyllide. Chlorophyllide + NADP+ <=> Protochlorophyllide + NADPH + H+ (R03845, EC 1.3.1.33). Catalysed by protochlorophyllide reductase: BZZ01_05175.
* Chlorophyllide <=> Protochlorophyllide. Chlorophyllide + Oxidized ferredoxin + 2 ADP + 2 Orthophosphate <=> Protochlorophyllide + Reduced ferredoxin + 2 ATP + 2 H2O (R06282, EC 1.3.7.7). Catalysed by light-independent protochlorophyllide reductase subunit L: BZZ01_17100; light-independent protochlorophyllide reductase subunit N: BZZ01_17110.
* Chlorophyllide <=> Chlorophyll a. Chlorophyllide + Phytyl diphosphate <=> Chlorophyll a + Diphosphate (R06284, EC 2.5.1.62). Catalysed by chlorophyll/bacteriochlorophyll a synthase: BZZ01_22160.
* Chlorophyllide b <=> Chlorophyll b. Chlorophyllide b + Phytyl diphosphate <=> Chlorophyll b + Diphosphate (R09067, EC 2.5.1.62). Catalysed by chlorophyll/bacteriochlorophyll a synthase: BZZ01_22160.
* Bacteriochlorophyllide a <=> Geranylgeranyl bacteriochlorophyllide a. Geranylgeranyl diphosphate + Bacteriochlorophyllide a <=> Geranylgeranyl bacteriochlorophyllide a + Diphosphate (R11514, EC 2.5.1.133). Catalysed by chlorophyll/bacteriochlorophyll a synthase: BZZ01_22160.
* Divinyl chlorophyllide a <=> Divinylprotochlorophyllide. Divinyl chlorophyllide a + NADP+ <=> Divinylprotochlorophyllide + NADPH + H+ (R06286, EC 1.3.1.33). Catalysed by protochlorophyllide reductase: BZZ01_05175.
* Diplopterol <=> Squalene. Squalene + H2O <=> Diplopterol (R07323, EC 4.2.1.129). Catalysed by squalene-hopene/tetraprenyl-beta-curcumene cyclase: BZZ01_14710.
* Bacteriochlorophyll a <=> Geranylgeranyl bacteriochlorophyllide a. Bacteriochlorophyll a + 3 NADP+ <=> Geranylgeranyl bacteriochlorophyllide a + 3 NADPH + 3 H+ (R11226, EC 1.3.1.111). Catalysed by geranylgeranyl diphosphate/geranylgeranyl-bacteriochlorophyllide a reductase: BZZ01_13220.
* UDP-glucose <=> D-Glucose 1-phosphate. UTP + D-Glucose 1-phosphate <=> Diphosphate + UDP-glucose (R00289, EC 2.7.7.9). Catalysed by UTP--glucose-1-phosphate uridylyltransferase: BZZ01_09010; UTP---glucose-1-phosphate uridylyltransferase: BZZ01_31510.
* D-Fructose <=> D-Fructose 6-phosphate. ATP + D-Fructose <=> ADP + D-Fructose 6-phosphate (R00760, EC 2.7.1.4). Catalysed by fructokinase: BZZ01_00965.
* Sucrose 6'-phosphate <=> Sucrose. Sucrose 6'-phosphate + H2O <=> Sucrose + Orthophosphate (R00805, EC 3.1.3.24). Catalysed by sucrose-6-phosphatase: BZZ01_32000.
* Sucrose <=> D-Fructose. Sucrose + H2O <=> D-Fructose + D-Glucose (R00801, EC 3.2.1.20, 3.2.1.26). Catalysed by alpha-glucosidase: BZZ01_15190; beta-fructofuranosidase: BZZ01_14730.
* Sucrose <=> UDP-glucose. UDP-glucose + D-Fructose <=> UDP + Sucrose (R00806, EC 2.4.1.13). Catalysed by sucrose synthase: BZZ01_03970, BZZ01_08900.
* Links UDP-glucose and UDP-6-sulfoquinovose. UDP-glucose + Sulfite <=> UDP-6-sulfoquinovose + H2O (R05775, EC 3.13.1.1). Catalysed by UDP-sulfoquinovose synthase: BZZ01_23680.
* Prephytoene diphosphate <=> all-trans-Phytoene + Diphosphate (R07270, EC 2.5.1.32). Catalysed by 15-cis-phytoene synthase: BZZ01_24130.
* Enzyme N6-(dihydrolipoyl)lysine + NAD+ <=> Enzyme N6-(lipoyl)lysine + NADH + H+ (R07618, EC 1.8.1.4). Catalysed by dihydrolipoyl dehydrogenase: BZZ01_08280.
* 5-Bromo-L-tryptophan + Oxygen <=> 5-Bromoskatole + Cyanide ion + CO2 + Hydrogen peroxide + H+ (R13634, EC 1.3.3.18). Catalysed by 5-bromoskatole synthase: BZZ01_19035.

Other genes on the map
* BZZ01_27940: phosphate acyltransferase [K03621; EC 2.3.1.274]

The pathway described above: Biosynthesis of secondary metabolites - Nostocales cyanobacterium HT-58-2
KEGG pathway ncn01110

Modules complete in this genome
* Lysine biosynthesis, DAP aminotransferase pathway, aspartate => lysine (M00527)
* Tocopherol/tocotorienol biosynthesis, homogentisate + phytyl/geranylgeranyl-PP => tocopherol/tocotorienol (M00112)
* Valine/isoleucine biosynthesis, pyruvate => valine / 2-oxobutanoate => isoleucine (M00019)
* Cysteine biosynthesis, serine => cysteine (M00021)
* Tryptophan biosynthesis, chorismate => tryptophan (M00023)
* C10-C20 isoprenoid biosynthesis, bacteria (M00364)
* Glyoxylate cycle (M00012)
* Threonine biosynthesis, aspartate => homoserine => threonine (M00018)
* Heme biosynthesis, plants and bacteria, glutamate => heme (M00121)
* C5 isoprenoid biosynthesis, non-mevalonate pathway (M00096)
* Lycopene biosynthesis, geranylgeranyl-PP => lycopene (M00097)
* Trehalose biosynthesis, D-glucose-1P => trehalose (M00565)
* Leucine biosynthesis, 2-oxoisovalerate => 2-oxoisocaproate (M00432)
* dTDP-L-Rha biosynthesis, Glc-1P => dTDP-L-Rha (M00793)
* Phylloquinone biosynthesis, chorismate (+ phytyl-PP) => phylloquinol (M00932)
* Ornithine-ammonia cycle (M00978)
* Zeaxanthin biosynthesis, lycopene => beta-carotene => zeaxanthin (M01045)
